A KEGG organism pathway
Organism: Shewanella sp. MR-4 (Prokaryotes > Bacteria > other Gammaproteobacteria > Shewanella)
Projected from a reference pathway through KEGG orthologs, so not all of it need apply to this organism.

## Reaction sequence 1
1) Acetyl-CoA + Oxaloacetate <=> Citrate. Citrate + CoA <=> Acetyl-CoA + H2O + Oxaloacetate (R00351, EC 2.3.3.1). Catalysed by citrate synthase: Shewmr4_1630.
2) Citrate <=> Isocitrate. Citrate <=> cis-Aconitate + H2O (R01325, EC 4.2.1.3). Catalysed by aconitate hydratase 2 / 2-methylisocitrate dehydratase: Shewmr4_0437. Then: Isocitrate <=> cis-Aconitate + H2O (R01900, EC 4.2.1.3). Catalysed by aconitate hydratase 2 / 2-methylisocitrate dehydratase: Shewmr4_0437. Alternatively: Citrate <=> Isocitrate (R01324, EC 4.2.1.3). Catalysed by aconitate hydratase 2 / 2-methylisocitrate dehydratase: Shewmr4_0437.
3) Isocitrate => 2-Oxoglutarate. Isocitrate + NADP+ <=> Oxalosuccinate + NADPH + H+ (R01899, EC 1.1.1.42). Catalysed by isocitrate dehydrogenase: Shewmr4_1606. Then: Oxalosuccinate <=> 2-Oxoglutarate + CO2 (R00268, EC 1.1.1.42). Catalysed by isocitrate dehydrogenase: Shewmr4_1606. Alternatively: Isocitrate + NADP+ <=> 2-Oxoglutarate + CO2 + NADPH + H+ (R00267, EC 1.1.1.42). Catalysed by isocitrate dehydrogenase: Shewmr4_1606. Alternatively: Isocitrate + NAD+ <=> 2-Oxoglutarate + CO2 + NADH + H+ (R00709, EC 1.1.1.41). Catalysed by isocitrate dehydrogenase (NAD+): Shewmr4_2720.
4) 2-Oxoglutarate + Enzyme N6-(lipoyl)lysine => [Dihydrolipoyllysine-residue succinyltransferase] S-succinyldihydrolipoyllysine. 2-Oxoglutarate + Thiamin diphosphate <=> 3-Carboxy-1-hydroxypropyl-ThPP + CO2 (R00621, EC 1.2.4.2). Catalysed by 2-oxoglutarate dehydrogenase E1 component: Shewmr4_1635. Then: 3-Carboxy-1-hydroxypropyl-ThPP + Enzyme N6-(lipoyl)lysine <=> [Dihydrolipoyllysine-residue succinyltransferase] S-succinyldihydrolipoyllysine + Thiamin diphosphate (R03316, EC 1.2.4.2). Catalysed by 2-oxoglutarate dehydrogenase E1 component: Shewmr4_1635. Alternatively: 2-Oxoglutarate + Enzyme N6-(lipoyl)lysine <=> [Dihydrolipoyllysine-residue succinyltransferase] S-succinyldihydrolipoyllysine + CO2 (R01700, EC 1.2.4.2). Catalysed by 2-oxoglutarate dehydrogenase E1 component: Shewmr4_1635.
5) [Dihydrolipoyllysine-residue succinyltransferase] S-succinyldihydrolipoyllysine <=> Succinyl-CoA + Enzyme N6-(dihydrolipoyl)lysine. Succinyl-CoA + Enzyme N6-(dihydrolipoyl)lysine <=> CoA + [Dihydrolipoyllysine-residue succinyltransferase] S-succinyldihydrolipoyllysine (R02570, EC 2.3.1.61). Catalysed by 2-oxoglutarate dehydrogenase E2 component (dihydrolipoamide succinyltransferase): Shewmr4_1636.
6) Enzyme N6-(dihydrolipoyl)lysine <=> Enzyme N6-(lipoyl)lysine. Enzyme N6-(dihydrolipoyl)lysine + NAD+ <=> Enzyme N6-(lipoyl)lysine + NADH + H+ (R07618, EC 1.8.1.4). Catalysed by dihydrolipoyl dehydrogenase: Shewmr4_0430.
7) Succinyl-CoA <=> Succinate. ATP + Succinate + CoA <=> ADP + Orthophosphate + Succinyl-CoA (R00405, EC 6.2.1.5). Catalysed by succinyl-CoA synthetase alpha subunit: Shewmr4_1638; succinyl-CoA synthetase beta subunit: Shewmr4_1637.
8) Succinate <=> Fumarate. Quinone + Succinate <=> Hydroquinone + Fumarate (R02164, EC 1.3.5.1). Catalysed by succinate dehydrogenase flavoprotein subunit: Shewmr4_0404; succinate dehydrogenase flavoprotein subunit: Shewmr4_1633; succinate dehydrogenase iron-sulfur subunit: Shewmr4_1634; succinate dehydrogenase cytochrome b subunit: Shewmr4_1631; succinate dehydrogenase membrane anchor subunit: Shewmr4_1632; succinate dehydrogenase iron-sulfur subunit: Shewmr4_0405; succinate dehydrogenase subunit C: Shewmr4_0402, Shewmr4_0403.
9) Fumarate <=> (S)-Malate. (S)-Malate <=> Fumarate + H2O (R01082, EC 4.2.1.2). Catalysed by fumarate hydratase, class I: Shewmr4_2124.
10) (S)-Malate <=> Oxaloacetate. (S)-Malate + NAD+ <=> Oxaloacetate + NADH + H+ (R00342, EC 1.1.1.37). Catalysed by malate dehydrogenase: Shewmr4_3339.

## Reaction sequence 2
1) Pyruvate + Thiamin diphosphate => 2-(alpha-Hydroxyethyl)thiamine diphosphate. Pyruvate + Thiamin diphosphate <=> 2-(alpha-Hydroxyethyl)thiamine diphosphate + CO2 (R00014, EC 1.2.4.1). Catalysed by pyruvate dehydrogenase E1 component: Shewmr4_0428.
2) 2-(alpha-Hydroxyethyl)thiamine diphosphate + Enzyme N6-(lipoyl)lysine <=> [Dihydrolipoyllysine-residue acetyltransferase] S-acetyldihydrolipoyllysine + Thiamin diphosphate (R03270, EC 1.2.4.1). Catalysed by pyruvate dehydrogenase E1 component: Shewmr4_0428.
3) [Dihydrolipoyllysine-residue acetyltransferase] S-acetyldihydrolipoyllysine <=> Acetyl-CoA + Enzyme N6-(dihydrolipoyl)lysine. Acetyl-CoA + Enzyme N6-(dihydrolipoyl)lysine <=> CoA + [Dihydrolipoyllysine-residue acetyltransferase] S-acetyldihydrolipoyllysine (R02569, EC 2.3.1.12). Catalysed by pyruvate dehydrogenase E2 component (dihydrolipoyllysine-residue acetyltransferase): Shewmr4_0429.
- Alternative to steps 1-3: Pyruvate => Acetyl-CoA. Pyruvate + CoA + NAD+ <=> Acetyl-CoA + CO2 + NADH + H+ (R00209, EC 1.2.1.104). Catalysed by pyruvate dehydrogenase E1 component: Shewmr4_0428; dihydrolipoyl dehydrogenase: Shewmr4_0430; pyruvate dehydrogenase E2 component (dihydrolipoyllysine-residue acetyltransferase): Shewmr4_0429.
4) Enzyme N6-(dihydrolipoyl)lysine <=> Enzyme N6-(lipoyl)lysine. Reaction R07618 (Shewmr4_0430), as in step 6 of reaction sequence 1.

## Further reactions
- Oxaloacetate => Phosphoenolpyruvate. ATP + Oxaloacetate <=> ADP + Phosphoenolpyruvate + CO2 (R00341, EC 4.1.1.49). Catalysed by phosphoenolpyruvate carboxykinase (ATP): Shewmr4_0152.
- Fumarate <=> Succinate. Succinate + 2 Ferricytochrome c <=> Fumarate + 2 Ferrocytochrome c (R13137, EC 1.3.2.4). Catalysed by fumarate reductase (cytochrome): Shewmr4_0808.

## Compounds on the reference map, across all species
Pyruvate; Acetyl-CoA; 2-Oxoglutarate; Oxaloacetate; Succinate; Thiamin diphosphate; Phosphoenolpyruvate; Succinyl-CoA; Fumarate; (S)-Malate; Citrate; Isocitrate; cis-Aconitate; 2-(alpha-Hydroxyethyl)thiamine diphosphate; Oxalosuccinate; 3-Carboxy-1-hydroxypropyl-ThPP; Enzyme N6-(lipoyl)lysine; Enzyme N6-(dihydrolipoyl)lysine; [Dihydrolipoyllysine-residue succinyltransferase] S-succinyldihydrolipoyllysine; [Dihydrolipoyllysine-residue acetyltransferase] S-acetyldihydrolipoyllysine

This pathway is Citrate cycle (TCA cycle) - Shewanella sp. MR-4.
KEGG pathway she00020
Class: Metabolism > Carbohydrate metabolism

The citrate cycle (TCA cycle, Krebs cycle) is an important aerobic pathway for the final steps of the oxidation of carbohydrates and fatty acids. The cycle starts with acetyl-CoA, the activated form of acetate, derived from glycolysis and pyruvate oxidation for carbohydrates and from beta oxidation of fatty acids. The two-carbon acetyl group in acetyl-CoA is transferred to the four-carbon compound of oxaloacetate to form the six-carbon compound of citrate. In a series of reactions two carbons in citrate are oxidized to CO2 and the reaction pathway supplies NADH for use in the oxidative phosphorylation and other metabolic processes. The pathway also supplies important precursor metabolites including 2-oxoglutarate. At the end of the cycle the remaining four-carbon part is transformed back to oxaloacetate. According to the genome sequence data, many organisms seem to lack genes for the full cycle, but contain genes for specific segments.

## Modules complete in this genome
- Citrate cycle, first carbon oxidation, oxaloacetate => 2-oxoglutarate (M00010)
- Citrate cycle, second carbon oxidation, 2-oxoglutarate => oxaloacetate (M00011)
- Gluconeogenesis, oxaloacetate => fructose-6P (M00003)
- Citrate cycle (TCA cycle, Krebs cycle) (M00009)
- Pyruvate oxidation, pyruvate => acetyl-CoA (M00307)
- Methylcitrate cycle (M00982)

## Related pathways
- Glycolysis / Gluconeogenesis; Ascorbate and aldarate metabolism; Fatty acid biosynthesis; Fatty acid degradation; Oxidative phosphorylation; Arginine biosynthesis; Alanine, aspartate and glutamate metabolism; Valine, leucine and isoleucine degradation; Tyrosine metabolism; D-Amino acid metabolism; Glyoxylate and dicarboxylate metabolism
